AGORA2 Bacillus cereus E33L: Nucleotide sugar metabolism
Organism: Bacillus cereus E33L
7 reactions and 13 genes.

- 2 S-Adenosyl-L-methionine + dTDP-3-amino-3,4,6-trideoxy-alpha-D-glucose ⇌ 2 S-Adenosyl-L-homocysteine + dTDP-alpha-D-desosamine + 2 H+ in the cytosol. S-adenosyl-L-methionine:dTDP-3-amino-3,4,6-trideoxy-alpha-D-glucopyranose 3-N,N-dimethyltransferase, encoded by BF28_RS24775 or WP_000428861.1.
- S-Adenosyl-L-methionine + dTDP-4-oxo-2,6-dideoxy-L-mannose ⇌ S-Adenosyl-L-homocysteine + dTDP-3-methyl-4-oxo-2,6-dideoxy-L-glucose + H+ in the cytosol. S-adenosyl-L-methionine:dTDP-4-oxo-2,6-dideoxy-L-mannose methyltransferase, encoded by BF28_RS24775 or WP_000428861.1.
- CDP-3,6-dideoxy-D-glucose ⇌ CDP-3,6-dideoxy-D-mannose in the cytosol. CDP-3,6-dideoxy-D-glucose 2-epimerase, encoded by BF28_RS04610 or WP_000140143.1 or WP_000140130.1 or BF28_RS04970.
- ADP + D-Glucose 1-phosphate + H+ ⇌ ADP alpha-D-glucoside(2-) + phosphate in the cytosol. ADP:glucose-1-phosphate adenylyltransferase, encoded by WP_000108772.1.
- dTTP + D-Glucose 1-phosphate + H+ → dTDP-glucose(2-) + Diphosphate in the cytosol. Glucose-1-Phosphate Thymidylyltransferase (EC 2.7.7.24), encoded by BF28_RS24745.
- dTDP-glucose(2-) → dTDP-4-dehydro-6-deoxy-alpha-D-glucose(2-) + H2O in the cytosol. DTDPglucose 4, 6-Dehydratase (EC 4.2.1.46), encoded by BF28_RS24735 or BF28_RS28530 or WP_001024135.1.
- ATP + alpha-D-Ribose 5-phosphate ⇌ ADP + H+ + D-Ribose 1,5-bisphosphate in the cytosol. ATP:D-ribose-5-phosphate 1-phosphotransferase, encoded by WP_000280867.1 or BF28_RS04265.